Pathway: Metabolic pathways - Salinimonas marina (part 5 of 6)
KEGG pathway smaa01100
Organism: Salinimonas marina (Prokaryotes > Bacteria > other Gammaproteobacteria > Salinimonas)
Derived from the reference map by orthology, which does not show that the pathway is active here.
Only part of this genome's gene assignments is listed here.

## Further reactions
Hydroxypyruvate <=> 2-Hydroxy-3-oxopropanoate (R01394, EC 5.3.1.22). Catalysed by hydroxypyruvate isomerase: IT774_00945.
Glycine <=> L-2-Amino-3-oxobutanoic acid. Acetyl-CoA + Glycine <=> CoA + L-2-Amino-3-oxobutanoic acid (R00371, EC 2.3.1.29). Catalysed by glycine C-acetyltransferase: IT774_00015.
L-Threonine <=> L-2-Amino-3-oxobutanoic acid. L-Threonine + NAD+ <=> L-2-Amino-3-oxobutanoic acid + NADH + H+ (R01465, EC 1.1.1.103). Catalysed by threonine 3-dehydrogenase: tdh (IT774_00020).
L-Aspartate <=> N-Acetyl-L-aspartate. N-Acetyl-L-aspartate + H2O <=> Acetate + L-Aspartate (R00488, EC 3.5.1.15). Catalysed by aspartoacylase: IT774_03600.
L-Aspartate <=> D-Aspartate (R00491, EC 5.1.1.13). Catalysed by aspartate racemase: IT774_13430.
Acetaldehyde <=> Acetate. Acetaldehyde + NAD+ + H2O <=> Acetate + NADH + H+ (R00710, EC 1.2.1.3). Catalysed by aldehyde dehydrogenase (NAD+): IT774_14820.
Pyruvate <=> Acetyl-CoA. Pyruvate + CoA + NAD+ <=> Acetyl-CoA + CO2 + NADH + H+ (R00209, EC 1.2.1.104). Catalysed by pyruvate dehydrogenase E1 component: aceE (IT774_03660); dihydrolipoyl dehydrogenase: lpdA; pyruvate dehydrogenase E2 component (dihydrolipoyllysine-residue acetyltransferase): aceF (IT774_03665).
Pyruvate <=> (R)-Lactate. (R)-Lactate + NAD+ <=> Pyruvate + NADH + H+ (R00704, EC 1.1.1.28). Catalysed by D-lactate dehydrogenase: IT774_08500.
Pyruvate <=> L-Cysteine. L-Cysteine + H2O <=> Hydrogen sulfide + Pyruvate + Ammonia (R00782, EC 4.4.1.13). Catalysed by cysteine-S-conjugate beta-lyase: IT774_03040, IT774_07370.
L-Cystine <=> Thiocysteine. L-Cystine + H2O <=> Pyruvate + Ammonia + Thiocysteine (R02408, EC 4.4.1.13). Catalysed by cysteine-S-conjugate beta-lyase: IT774_03040, IT774_07370.
L-Cysteate <=> 3-Sulfopyruvate. L-Cysteate + 2-Oxoglutarate <=> 3-Sulfopyruvate + L-Glutamate (R02433, EC 2.6.1.1). Catalysed by aspartate aminotransferase: IT774_09120.
Pyruvate <=> D-Alanine. D-Alanine + 2-Oxoglutarate <=> Pyruvate + D-Glutamate (R01148, EC 2.6.1.21). Catalysed by D-alanine transaminase: IT774_09205.
D-Alanine <=> D-Alanyl-D-alanine. ATP + 2 D-Alanine <=> ADP + Orthophosphate + D-Alanyl-D-alanine (R01150, EC 6.3.2.4). Catalysed by D-alanine-D-alanine ligase: IT774_03560.
Pyruvate <=> D-Alanine. D-Amino acid + Pyruvate <=> 2-Oxo acid + D-Alanine (R01344, EC 2.6.1.21). Catalysed by D-alanine transaminase: IT774_09205.
Pyruvate <=> Mercaptopyruvate. Mercaptopyruvate + Thioredoxin <=> Hydrogen sulfide + Pyruvate + Thioredoxin disulfide (R03105, EC 2.8.1.2). Catalysed by thiosulfate/3-mercaptopyruvate sulfurtransferase: IT774_07780.
3-Sulfinylpyruvate <=> 3-Sulfino-L-alanine. 3-Sulfino-L-alanine + 2-Oxoglutarate <=> 3-Sulfinylpyruvate + L-Glutamate (R02619, EC 2.6.1.1). Catalysed by aspartate aminotransferase: IT774_09120.
L-Cysteine + [Enzyme]-cysteine <=> [Enzyme]-S-sulfanylcysteine. [Enzyme]-cysteine + L-Cysteine <=> [Enzyme]-S-sulfanylcysteine + L-Alanine (R07460, EC 2.8.1.7). Catalysed by cysteine desulfurase: IT774_04545.
3-Sulfino-L-alanine <=> Hypotaurine. 3-Sulfino-L-alanine <=> Hypotaurine + CO2 (R02466, EC 4.1.1.15). Catalysed by glutamate decarboxylase: panP.
Taurine <=> L-Cysteate. L-Cysteate <=> Taurine + CO2 (R01682, EC 4.1.1.15). Catalysed by glutamate decarboxylase: panP.
Mercaptopyruvate <=> L-Cysteine. L-Cysteine + 2-Oxoglutarate <=> Mercaptopyruvate + Glutamate (R00896, EC 2.6.1.1). Catalysed by aspartate aminotransferase: IT774_09120.
Oxaloacetate <=> L-Aspartate. L-Aspartate + H2O + Oxygen <=> Oxaloacetate + Ammonia + Hydrogen peroxide (R00357, EC 1.4.3.16). Catalysed by L-aspartate oxidase: nadB.
Oxaloacetate <=> Pyruvate. Oxaloacetate + 2 Sodium cation <=> Pyruvate + CO2 + 2 Sodium cation (R12212, EC 7.2.4.2). Catalysed by oxaloacetate decarboxylase (Na+ extruding) subunit alpha: oadA (IT774_12140); oxaloacetate decarboxylase (Na+ extruding) subunit gamma: IT774_12145; carboxybiotin decarboxylase: IT774_12135.
Glyoxylate <=> Glycolate. Glycolate + NAD+ <=> Glyoxylate + NADH + H+ (R00717, EC 1.1.1.29). Catalysed by glycerate dehydrogenase: IT774_16415.
2-Oxoglutarate <=> Succinyl-CoA. 2-Oxoglutarate + CoA + NAD+ <=> Succinyl-CoA + CO2 + NADH + H+ (R08549, EC 1.2.1.105). Catalysed by 2-oxoglutarate dehydrogenase E1 component: IT774_08645; dihydrolipoyl dehydrogenase: lpdA; 2-oxoglutarate dehydrogenase E2 component (dihydrolipoamide succinyltransferase): odhB.
2-Methylpropanoyl-CoA <=> 2-Methylprop-2-enoyl-CoA. 2-Methylpropanoyl-CoA + Acceptor <=> 2-Methylprop-2-enoyl-CoA + Reduced acceptor (R02661, EC 1.3.8.7). Catalysed by acyl-CoA dehydrogenase: IT774_06455.
2-Methylprop-2-enoyl-CoA <=> (S)-3-Hydroxyisobutyryl-CoA. 2-Methylprop-2-enoyl-CoA + H2O <=> (S)-3-Hydroxyisobutyryl-CoA (R04224, EC 4.2.1.17). Catalysed by 3-hydroxyacyl-CoA dehydrogenase / enoyl-CoA hydratase / 3-hydroxybutyryl-CoA epimerase / enoyl-CoA isomerase: fadB.
(S)-3-Hydroxyisobutyrate <=> (S)-Methylmalonate semialdehyde. (S)-3-Hydroxyisobutyrate + NAD+ <=> (S)-Methylmalonate semialdehyde + NADH + H+ (R05066, EC 1.1.1.31). Catalysed by 3-hydroxyisobutyrate dehydrogenase: mmsB (IT774_08470).
(S)-Methylmalonate semialdehyde <=> Propanoyl-CoA. (S)-Methylmalonate semialdehyde + CoA + NAD+ <=> Propanoyl-CoA + CO2 + NADH + H+ (R00935, EC 1.2.1.27). Catalysed by malonate-semialdehyde dehydrogenase (acetylating) / methylmalonate-semialdehyde dehydrogenase: IT774_08485.
(S)-Methylmalonate semialdehyde <=> Methylmalonate. (S)-Methylmalonate semialdehyde + NAD+ + H2O <=> Methylmalonate + NADH + H+ (R03869, EC 1.2.1.3). Catalysed by aldehyde dehydrogenase (NAD+): IT774_14820.
2-Methylpropanoyl-CoA <=> [Dihydrolipoyllysine-residue (2-methylpropanoyl)transferase] S-(2-methylpropanoyl)dihydrolipoyllysine. 2-Methylpropanoyl-CoA + Enzyme N6-(dihydrolipoyl)lysine <=> CoA + [Dihydrolipoyllysine-residue (2-methylpropanoyl)transferase] S-(2-methylpropanoyl)dihydrolipoyllysine (R02662, EC 2.3.1.168). Catalysed by 2-oxoisovalerate dehydrogenase E2 component (dihydrolipoyl transacylase): IT774_08250.
(9Z,12Z,15Z)-Octadecatrienoic acid <=> Phosphatidylcholine. Phosphatidylcholine + H2O <=> 1-Acyl-sn-glycero-3-phosphocholine + (9Z,12Z,15Z)-Octadecatrienoic acid (R07859, EC 3.1.1.4). Catalysed by phospholipase A1/A2: IT774_04670.
Phosphatidylcholine <=> Phosphatidate. Phosphatidylcholine + H2O <=> Phosphatidate + Choline (R01310, EC 3.1.4.4). Catalysed by phospholipase D1/2: IT774_02570.
(9Z,12Z,15Z)-Octadecatrienoic acid <=> Phosphatidylcholine. Phosphatidylcholine + H2O <=> 2-Acyl-sn-glycero-3-phosphocholine + (9Z,12Z,15Z)-Octadecatrienoic acid (R07860, EC 3.1.1.32). Catalysed by phospholipase A1/A2: IT774_04670.
Phenylpyruvate <=> 2-Hydroxyphenylacetate. Phenylpyruvate + Oxygen <=> 2-Hydroxyphenylacetate + CO2 (R01372, EC 1.13.11.27). Catalysed by 4-hydroxyphenylpyruvate dioxygenase: hppD.
D-Phenylalanine <=> Phenylpyruvate. D-Phenylalanine + 2-Oxoglutarate <=> Phenylpyruvate + D-Glutamate (R01582, EC 2.6.1.21). Catalysed by D-alanine transaminase: IT774_09205.
2-Phenylacetamide <=> Phenylacetic acid. 2-Phenylacetamide + H2O <=> Phenylacetic acid + Ammonia (R02540, EC 3.5.1.4). Catalysed by amidase: IT774_15910.
L-Phenylalanine <=> 2-Phenylacetamide. L-Phenylalanine + Oxygen <=> 2-Phenylacetamide + CO2 (R00698, EC 1.11.1.21). Catalysed by catalase-peroxidase: katG (IT774_11080), katG (IT774_13215).
L-Phenylalanine <=> L-Tyrosine. Tetrahydrobiopterin + L-Phenylalanine + Oxygen <=> Dihydrobiopterin + L-Tyrosine + H2O (R01795, EC 1.14.16.1). Catalysed by phenylalanine-4-hydroxylase: IT774_12085.
Mandelonitrile <=> Prunasin. Prunasin + H2O <=> Mandelonitrile + D-Glucose (R02558, EC 3.2.1.21). Catalysed by beta-glucosidase: IT774_00715.
Prunasin <=> Amygdalin. Prunasin + D-Glucose <=> Amygdalin + H2O (R02985, EC 3.2.1.21). Catalysed by beta-glucosidase: IT774_00715.
Quercetin <=> Isoquercitrin. Isoquercitrin + H2O <=> Quercetin + beta-D-Glucose (R13065, EC 3.2.1.21). Catalysed by beta-glucosidase: IT774_00715.
4-Coumaryl alcohol <=> p-Hydroxyphenyl lignin (R04007, EC 1.11.1.21). Catalysed by catalase-peroxidase: katG.
Coniferyl alcohol <=> Guaiacyl lignin (R02596, EC 1.11.1.21). Catalysed by catalase-peroxidase: katG.
Sinapyl alcohol <=> Syringyl lignin (R03919, EC 1.11.1.21). Catalysed by catalase-peroxidase: katG.
Itaconate <=> Itaconyl-CoA. ATP + Itaconate + CoA <=> ADP + Orthophosphate + Itaconyl-CoA (R02404, EC 6.2.1.5). Catalysed by succinyl-CoA synthetase alpha subunit: sucD; succinyl-CoA synthetase beta subunit: sucC.
Glycerone phosphate <=> Methylglyoxal. Glycerone phosphate <=> Methylglyoxal + Orthophosphate (R01016, EC 4.2.3.3). Catalysed by methylglyoxal synthase: IT774_15100.
GTP <=> GMP. GTP + H2O <=> GMP + Diphosphate (R00426, EC 3.6.1.9). Catalysed by nucleoside triphosphate diphosphatase: mazG.
GTP <=> Guanosine 3'-diphosphate 5'-triphosphate. ATP + GTP <=> AMP + Guanosine 3'-diphosphate 5'-triphosphate (R00429, EC 2.7.6.5). Catalysed by GTP pyrophosphokinase: relA (IT774_13820); GTP diphosphokinase / guanosine-3',5'-bis(diphosphate) 3'-diphosphatase: spoT (IT774_00335).
Guanosine 3'-diphosphate 5'-triphosphate <=> Guanosine 3',5'-bis(diphosphate). Guanosine 3'-diphosphate 5'-triphosphate + H2O <=> Guanosine 3',5'-bis(diphosphate) + Orthophosphate (R03409, EC 3.6.1.11, 3.6.1.40). Catalysed by exopolyphosphatase / guanosine-5'-triphosphate,3'-diphosphate pyrophosphatase: ppx (IT774_13390), IT774_14925.
Guanosine 3',5'-bis(diphosphate) <=> GDP. Guanosine 3',5'-bis(diphosphate) + H2O <=> GDP + Diphosphate (R00336, EC 3.1.7.2). Catalysed by GTP diphosphokinase / guanosine-3',5'-bis(diphosphate) 3'-diphosphatase: spoT.
Xanthosine 5'-phosphate <=> Xanthosine. Xanthosine 5'-phosphate + H2O <=> Xanthosine + Orthophosphate (R02719, EC 3.1.3.5). Catalysed by 5'/3'-nucleotidase: surE.
dGTP <=> dGMP. dGTP + H2O <=> dGMP + Diphosphate (R01855, EC 3.6.1.-). Catalysed by XTP/dITP diphosphohydrolase: rdgB (IT774_13105).
dGTP <=> Deoxyguanosine. dGTP + H2O <=> Deoxyguanosine + Triphosphate (R01856, EC 3.1.5.1). Catalysed by dGTPase: IT774_09250.
Deoxyguanosine <=> dGMP. dGMP + H2O <=> Deoxyguanosine + Orthophosphate (R01968, EC 3.1.3.5, 3.1.3.89). Catalysed by 5'/3'-nucleotidase: surE; 5'-deoxynucleotidase: yfbR (IT774_09245).
Dihydrofolate <=> Folate. Dihydrofolate + NAD+ <=> Folate + NADH + H+ (R02235, EC 1.5.1.3). Catalysed by dihydrofolate reductase: folA.
Folate <=> Tetrahydrofolate. Tetrahydrofolate + 2 NAD+ <=> Folate + 2 NADH + 2 H+ (R00937, EC 1.5.1.3). Catalysed by dihydrofolate reductase: folA.
Tetrahydrofolate <=> 10-Formyltetrahydrofolate. 10-Formyltetrahydrofolate + H2O <=> Formate + Tetrahydrofolate (R00944, EC 3.5.1.10). Catalysed by formyltetrahydrofolate deformylase: purU (IT774_15425).
Folinic acid <=> 5,10-Methenyltetrahydrofolate. ATP + Folinic acid + H+ <=> ADP + Orthophosphate + 5,10-Methenyltetrahydrofolate (R02301, EC 6.3.3.2). Catalysed by 5-formyltetrahydrofolate cyclo-ligase: IT774_03735.
Folate <=> Tetrahydrofolate. Tetrahydrofolate + 2 NADP+ <=> Folate + 2 NADPH + 2 H+ (R00940, EC 1.5.1.3). Catalysed by dihydrofolate reductase: folA.
Dihydrofolate <=> Folate. Dihydrofolate + NADP+ <=> Folate + NADPH + H+ (R02236, EC 1.5.1.3). Catalysed by dihydrofolate reductase: folA.
L-Methionine <=> Methanethiol. O-Acetyl-L-homoserine + Methanethiol <=> L-Methionine + Acetate (R00651, EC 2.5.1.49). Catalysed by O-acetylhomoserine (thiol)-lyase: IT774_03095.
Thiosulfate <=> Sulfite. Thiosulfate + Cyanide ion <=> Sulfite + Thiocyanate (R01931, EC 2.8.1.1). Catalysed by thiosulfate/3-mercaptopyruvate sulfurtransferase: IT774_07780; thiosulfate sulfurtransferase: glpE (IT774_00025).
P1,P4-Bis(5'-adenosyl)tetraphosphate <=> ADP. P1,P4-Bis(5'-adenosyl)tetraphosphate + H2O <=> 2 ADP (R00125, EC 3.6.1.41). Catalysed by bis(5'-nucleosyl)-tetraphosphatase (symmetrical): IT774_13895.
Adenosine <=> Adenine. Adenosine + Orthophosphate <=> Adenine + alpha-D-Ribose 1-phosphate (R01561, EC 2.4.2.1). Catalysed by purine-nucleoside/S-methyl-5'-thioadenosine phosphorylase / adenosine deaminase: pgeF.
AMP <=> Adenine. AMP + Diphosphate <=> Adenine + 5-Phospho-alpha-D-ribose 1-diphosphate (R00190, EC 2.4.2.7). Catalysed by adenine phosphoribosyltransferase: apt (IT774_05480).
ATP <=> AMP. ATP + H2O <=> AMP + Diphosphate (R00087, EC 3.6.1.9). Catalysed by nucleoside triphosphate diphosphatase: mazG.
3',5'-Cyclic AMP <=> AMP. 3',5'-Cyclic AMP + H2O <=> AMP (R00191, EC 3.1.4.53). Catalysed by 3',5'-cyclic-AMP phosphodiesterase: IT774_14445.
dADP <=> dAMP. ATP + dAMP <=> ADP + dADP (R01547, EC 2.7.4.3). Catalysed by adenylate kinase: adk.
dAMP <=> Deoxyadenosine. dAMP + H2O <=> Deoxyadenosine + Orthophosphate (R02088, EC 3.1.3.5, 3.1.3.89). Catalysed by 5'/3'-nucleotidase: surE; 5'-deoxynucleotidase: yfbR.
L-Methionine <=> L-Methionine S-oxide. L-Methionine + Thioredoxin disulfide + H2O <=> L-Methionine S-oxide + Thioredoxin (R02025, EC 1.8.4.14). Catalysed by L-methionine (R)-S-oxide reductase: IT774_08210.
1-(5'-Phosphoribosyl)-5-amino-4-imidazolecarboxamide <=> 5-Amino-4-imidazolecarboxyamide. 1-(5'-Phosphoribosyl)-5-amino-4-imidazolecarboxamide + Diphosphate <=> 5-Amino-4-imidazolecarboxyamide + 5-Phospho-alpha-D-ribose 1-diphosphate (R04378, EC 2.4.2.7). Catalysed by adenine phosphoribosyltransferase: apt.
Hypoxanthine <=> Adenine. Adenine + H2O <=> Hypoxanthine + Ammonia (R01244, EC 3.5.4.2). Catalysed by adenine deaminase: IT774_10095.
Dimethylallyl diphosphate <=> tRNA containing 6-isopentenyladenosine. Dimethylallyl diphosphate + tRNA adenine <=> Diphosphate + tRNA containing 6-isopentenyladenosine (R01122, EC 2.5.1.75). Catalysed by tRNA dimethylallyltransferase: miaA (IT774_01095).
3-Methyl-2-oxobutanoic acid <=> L-Valine. L-Valine + Pyruvate <=> 3-Methyl-2-oxobutanoic acid + L-Alanine (R01215, EC 2.6.1.66). Catalysed by alanine-synthesizing transaminase: IT774_09240.
3-Methyl-2-oxobutanoic acid <=> L-Valine. L-Valine + H2O + NAD+ <=> 3-Methyl-2-oxobutanoic acid + Ammonia + NADH + H+ (R01434, EC 1.4.1.9). Catalysed by leucine dehydrogenase: IT774_12050.
3-Methyl-2-oxobutanoic acid <=> [Dihydrolipoyllysine-residue (2-methylpropanoyl)transferase] S-(2-methylpropanoyl)dihydrolipoyllysine. 3-Methyl-2-oxobutanoic acid + Enzyme N6-(lipoyl)lysine <=> [Dihydrolipoyllysine-residue (2-methylpropanoyl)transferase] S-(2-methylpropanoyl)dihydrolipoyllysine + CO2 (R01701, EC 1.2.4.4). Catalysed by 2-oxoisovalerate dehydrogenase E1 component subunit alpha: IT774_08260; 2-oxoisovalerate dehydrogenase E1 component subunit beta: IT774_08255.
2-Oxobutanoate <=> 2-(alpha-Hydroxypropyl)thiamine diphosphate. 2-Oxobutanoate + Thiamin diphosphate <=> 2-(alpha-Hydroxypropyl)thiamine diphosphate + CO2 (R10996, EC 1.2.4.4). Catalysed by 2-oxoisovalerate dehydrogenase E1 component subunit alpha: IT774_08260; 2-oxoisovalerate dehydrogenase E1 component subunit beta: IT774_08255.
2-(alpha-Hydroxypropyl)thiamine diphosphate <=> Enzyme N6-(S-propyldihydrolipoyl)lysine. 2-(alpha-Hydroxypropyl)thiamine diphosphate + Enzyme N6-(lipoyl)lysine <=> Enzyme N6-(S-propyldihydrolipoyl)lysine + Thiamin diphosphate (R10997, EC 1.2.4.4). Catalysed by 2-oxoisovalerate dehydrogenase E1 component subunit alpha: IT774_08260; 2-oxoisovalerate dehydrogenase E1 component subunit beta: IT774_08255.
(S)-3-Methyl-2-oxopentanoic acid <=> L-Isoleucine. L-Isoleucine + NAD+ + H2O <=> (S)-3-Methyl-2-oxopentanoic acid + Ammonia + NADH + H+ (R02196, EC 1.4.1.9). Catalysed by leucine dehydrogenase: IT774_12050.
(S)-3-Methyl-2-oxopentanoic acid <=> [Dihydrolipoyllysine-residue (2-methylpropanoyl)transferase] S-(2-methylbutanoyl)dihydrolipoyllysine. (S)-3-Methyl-2-oxopentanoic acid + Enzyme N6-(lipoyl)lysine <=> [Dihydrolipoyllysine-residue (2-methylpropanoyl)transferase] S-(2-methylbutanoyl)dihydrolipoyllysine + CO2 (R04225, EC 1.2.4.4). Catalysed by 2-oxoisovalerate dehydrogenase E1 component subunit alpha: IT774_08260; 2-oxoisovalerate dehydrogenase E1 component subunit beta: IT774_08255.
(S)-2-Methylbutanoyl-CoA <=> [Dihydrolipoyllysine-residue (2-methylpropanoyl)transferase] S-(2-methylbutanoyl)dihydrolipoyllysine. (S)-2-Methylbutanoyl-CoA + Enzyme N6-(dihydrolipoyl)lysine <=> CoA + [Dihydrolipoyllysine-residue (2-methylpropanoyl)transferase] S-(2-methylbutanoyl)dihydrolipoyllysine (R03174, EC 2.3.1.168). Catalysed by 2-oxoisovalerate dehydrogenase E2 component (dihydrolipoyl transacylase): IT774_08250.
D-Fructose <=> D-Fructose 6-phosphate. ATP + D-Fructose <=> ADP + D-Fructose 6-phosphate (R00760, EC 2.7.1.4). Catalysed by fructokinase: IT774_02590.
D-Fructose 1-phosphate <=> Glycerone phosphate. D-Fructose 1-phosphate <=> Glycerone phosphate + D-Glyceraldehyde (R02568, EC 4.1.2.13). Catalysed by fructose-bisphosphate aldolase, class I: IT774_13400.
alpha-D-Glucose <=> beta-D-Glucose (R01602, EC 5.1.3.3). Catalysed by aldose 1-epimerase: IT774_00640.
beta-D-Glucose <=> beta-D-Glucose 6-phosphate. ATP + beta-D-Glucose <=> ADP + beta-D-Glucose 6-phosphate (R01600, EC 2.7.1.2). Catalysed by glucokinase: IT774_06985.
alpha-D-Glucose 6-phosphate <=> alpha-D-Glucose. Protein N(pi)-phospho-L-histidine + D-Glucose <=> Protein histidine + alpha-D-Glucose 6-phosphate (R02738, EC 2.7.1.199). Catalysed by sugar PTS system EIIA component: IT774_10280.
CTP <=> CMP. CTP + H2O <=> CMP + Diphosphate (R00515, EC 3.6.1.9, 3.6.1.-). Catalysed by nucleoside triphosphate diphosphatase: mazG; nucleoside triphosphate pyrophosphatase: maf (IT774_00760).
CMP <=> Cytidine. CMP + H2O <=> Cytidine + Orthophosphate (R00511, EC 3.1.3.5). Catalysed by 5'/3'-nucleotidase: surE.
Cytidine <=> Uridine. Cytidine + H2O <=> Uridine + Ammonia (R01878, EC 3.5.4.5). Catalysed by cytidine deaminase: IT774_08785.
CMP <=> Cytidine. ATP + Cytidine <=> ADP + CMP (R00513, EC 2.7.1.48). Catalysed by uridine kinase: udk (IT774_02120).
CMP <=> Cytidine. UTP + Cytidine <=> UDP + CMP (R00516). Catalysed by uridine kinase: udk.
CMP <=> Cytidine. GTP + Cytidine <=> GDP + CMP (R00517, EC 2.7.1.48). Catalysed by uridine kinase: udk.
CMP <=> Cytidine. dATP + Cytidine <=> dADP + CMP (R01548). Catalysed by uridine kinase: udk.
CMP <=> Cytidine. dGTP + Cytidine <=> dGDP + CMP (R02091). Catalysed by uridine kinase: udk.
CMP <=> Cytidine. dCTP + Cytidine <=> dCDP + CMP (R02371). Catalysed by uridine kinase: udk.
CMP <=> Cytidine. dUTP + Cytidine <=> dUDP + CMP (R02372). Catalysed by uridine kinase: udk.
CDP <=> CMP. ATP + CMP <=> ADP + CDP (R00512, EC 2.7.4.25). Catalysed by CMP/dCMP kinase: cmk (IT774_07240).
dCTP <=> dUTP. dCTP + H2O <=> dUTP + Ammonia (R02325, EC 3.5.4.13). Catalysed by dCTP deaminase: dcd (IT774_06020).
dUDP <=> dUMP. ATP + dUMP <=> ADP + dUDP (R02098, EC 2.7.4.9). Catalysed by dTMP kinase: IT774_09340.
Glutaconyl-1-CoA <=> Crotonoyl-CoA. Glutaconyl-1-CoA <=> Crotonoyl-CoA + CO2 (R03028, EC 1.3.8.6, 7.2.4.5). Catalysed by carboxybiotin decarboxylase: IT774_12135.
D-Lysine <=> 6-Amino-2-oxohexanoate. D-Lysine + 2-Oxo acid <=> 6-Amino-2-oxohexanoate + D-Amino acid (R02851, EC 2.6.1.21). Catalysed by D-alanine transaminase: IT774_09205.
L-Serine <=> Dehydroalanine. L-Serine <=> Dehydroalanine + H2O (R00590, EC 4.3.1.17). Catalysed by L-serine dehydratase: IT774_08300.
L-Serine <=> 5,10-Methylenetetrahydromethanopterin. L-Serine + 5,6,7,8-Tetrahydromethanopterin <=> 5,10-Methylenetetrahydromethanopterin + Glycine + H2O (R09099, EC 2.1.2.1). Catalysed by glycine hydroxymethyltransferase: IT774_05290.
Chitobiose <=> N-Acetyl-D-glucosamine. Chitobiose + H2O <=> 2 N-Acetyl-D-glucosamine (R00022, EC 3.2.1.52). Catalysed by beta-N-acetylhexosaminidase: nagZ (IT774_09855), IT774_14800.
Uroporphyrinogen I <=> Coproporphyrinogen I. Uroporphyrinogen I <=> Coproporphyrinogen I + 4 CO2 (R04972, EC 4.1.1.37). Catalysed by uroporphyrinogen decarboxylase: hemE.
Heme <=> Heme O. Heme + H2O + trans,trans-Farnesyl diphosphate <=> Heme O + Diphosphate (R07411, EC 2.5.1.141). Catalysed by heme o synthase: IT774_02605, IT774_16245.
Heme O <=> Heme A. Heme O + H2O + 2 Acceptor <=> Heme A + 2 Reduced acceptor (R07412, EC 1.17.99.9). Catalysed by heme a synthase: IT774_16250.
Hydroxyproline <=> L-1-Pyrroline-3-hydroxy-5-carboxylate. Hydroxyproline + NAD+ <=> L-1-Pyrroline-3-hydroxy-5-carboxylate + NADH + H+ (R03291, EC 1.5.1.2). Catalysed by pyrroline-5-carboxylate reductase: IT774_03400.
Hydroxyproline <=> L-1-Pyrroline-3-hydroxy-5-carboxylate. Hydroxyproline + NADP+ <=> L-1-Pyrroline-3-hydroxy-5-carboxylate + NADPH + H+ (R03293, EC 1.5.1.2). Catalysed by pyrroline-5-carboxylate reductase: IT774_03400.
UMP <=> UTP. UTP + H2O <=> UMP + Diphosphate (R00662, EC 3.6.1.9, 3.6.1.-). Catalysed by nucleoside triphosphate diphosphatase: mazG; nucleoside triphosphate pyrophosphatase: maf.
UMP <=> Uridine. UMP + H2O <=> Uridine + Orthophosphate (R00963, EC 3.1.3.5). Catalysed by 5'/3'-nucleotidase: surE.
UMP <=> Uracil. UMP + Diphosphate <=> Uracil + 5-Phospho-alpha-D-ribose 1-diphosphate (R00966, EC 2.4.2.9). Catalysed by uracil phosphoribosyltransferase: upp (IT774_03985).
UMP <=> Uridine. UTP + Uridine <=> UDP + UMP (R00967). Catalysed by uridine kinase: udk.
UMP <=> Uridine. GTP + Uridine <=> GDP + UMP (R00968, EC 2.7.1.48). Catalysed by uridine kinase: udk.
UMP <=> Uridine. ITP + Uridine <=> IDP + UMP (R00970). Catalysed by uridine kinase: udk.
UMP <=> Uridine. dGTP + Uridine <=> dGDP + UMP (R01880). Catalysed by uridine kinase: udk.
UMP <=> Uridine. dTTP + Uridine <=> dTDP + UMP (R02097). Catalysed by uridine kinase: udk.
UMP <=> Uridine. dCTP + Uridine <=> dCDP + UMP (R02327). Catalysed by uridine kinase: udk.
UMP <=> Uridine. dUTP + Uridine <=> dUDP + UMP (R02332). Catalysed by uridine kinase: udk.
Riboflavin <=> FMN. FMN + H2O <=> Riboflavin + Orthophosphate (R00548, EC 3.1.3.102). Catalysed by FMN hydrolase / 5-amino-6-(5-phospho-D-ribitylamino)uracil phosphatase: IT774_00515.
Thiamin diphosphate <=> Thiamin monophosphate. Thiamin diphosphate + H2O <=> Thiamin monophosphate + Orthophosphate (R00615, EC 3.6.1.-). Catalysed by ribosome biogenesis GTPase / thiamine phosphate phosphatase: rsgA.
Thiamin diphosphate <=> Thiamin triphosphate. Thiamin diphosphate + ADP <=> Thiamin triphosphate + AMP (R11319, EC 2.7.4.3). Catalysed by adenylate kinase: adk.
Inositol 1-phosphate <=> myo-Inositol. Inositol 1-phosphate + H2O <=> myo-Inositol + Orthophosphate (R01185, EC 3.1.3.25). Catalysed by myo-inositol-1(or 4)-monophosphatase: suhB.
Menaquinone <=> Menaquinol. Menaquinone + H+ + NADH <=> Menaquinol + NAD+ (R02964, EC 1.6.5.2). Catalysed by NAD(P)H dehydrogenase (quinone): IT774_06730; NAD(P)H dehydrogenase (quinone): wrbA (IT774_07150), IT774_14165, IT774_15650.
2-Polyprenyl-6-methoxy-1,4-benzoquinone <=> 2-Polyprenyl-3-methyl-6-methoxy-1,4-benzoquinone. 2-Polyprenyl-6-methoxy-1,4-benzoquinone + S-Adenosyl-L-methionine <=> 2-Polyprenyl-3-methyl-6-methoxy-1,4-benzoquinone + S-Adenosyl-L-homocysteine (R08774). Catalysed by demethylmenaquinone methyltransferase / 2-methoxy-6-polyprenyl-1,4-benzoquinol methylase: ubiE.
2-Polyprenyl-3-methyl-6-methoxy-1,4-benzoquinone <=> 2-Polyprenyl-3-methyl-5-hydroxy-6-methoxy-1,4-benzoquinone. 2-Polyprenyl-3-methyl-6-methoxy-1,4-benzoquinone + Reduced acceptor + Oxygen <=> 2-Polyprenyl-3-methyl-5-hydroxy-6-methoxy-1,4-benzoquinone + Acceptor + H2O (R08775, EC 1.14.13.-). Catalysed by 3-demethoxyubiquinol 3-hydroxylase: IT774_10585.
Links Ubiquinol and Ubiquinone. 2 Ubiquinol + Oxygen + 4 H+ <=> 2 Ubiquinone + 2 H2O + 4 H+ (R11325, EC 7.1.1.7). Catalysed by cytochrome bd ubiquinol oxidase subunit I: IT774_01645; cytochrome bd ubiquinol oxidase subunit II: IT774_01640.
Links Ubiquinol and Ubiquinone. 2 Ubiquinol + Oxygen + 8 H+ <=> 2 Ubiquinone + 2 H2O + 8 H+ (R11335, EC 7.1.1.3). Catalysed by cytochrome o ubiquinol oxidase subunit II: cyoA (IT774_02625); cytochrome o ubiquinol oxidase subunit I: cyoB (IT774_02620).
meso-2,6-Diaminoheptanedioate <=> UDP-N-acetylmuramoyl-L-alanyl-gamma-D-glutamyl-meso-2,6-diaminopimelate. ATP + UDP-N-acetylmuramoyl-L-alanyl-D-glutamate + meso-2,6-Diaminoheptanedioate <=> ADP + Orthophosphate + UDP-N-acetylmuramoyl-L-alanyl-gamma-D-glutamyl-meso-2,6-diaminopimelate (R02788, EC 6.3.2.13). Catalysed by UDP-N-acetylmuramoyl-L-alanyl-D-glutamate--2,6-diaminopimelate ligase: IT774_03525.
UDP-N-acetylmuramoyl-L-alanyl-gamma-D-glutamyl-meso-2,6-diaminopimelate <=> UDP-N-acetylmuramoyl-L-alanyl-D-glutamyl-6-carboxy-L-lysyl-D-alanyl-D-alanine. ATP + UDP-N-acetylmuramoyl-L-alanyl-gamma-D-glutamyl-meso-2,6-diaminopimelate + D-Alanyl-D-alanine <=> ADP + Orthophosphate + UDP-N-acetylmuramoyl-L-alanyl-D-glutamyl-6-carboxy-L-lysyl-D-alanyl-D-alanine (R04617, EC 6.3.2.10). Catalysed by UDP-N-acetylmuramoyl-tripeptide--D-alanyl-D-alanine ligase: murF (IT774_03530).
UDP-N-acetylmuramoyl-L-alanyl-D-glutamyl-6-carboxy-L-lysyl-D-alanyl-D-alanine <=> Undecaprenyl-diphospho-N-acetylmuramoyl-L-alanyl-D-glutamyl-meso-2,6-diaminopimeloyl-D-alanyl-D-alanine. UDP-N-acetylmuramoyl-L-alanyl-D-glutamyl-6-carboxy-L-lysyl-D-alanyl-D-alanine + di-trans,poly-cis-Undecaprenyl phosphate <=> UMP + Undecaprenyl-diphospho-N-acetylmuramoyl-L-alanyl-D-glutamyl-meso-2,6-diaminopimeloyl-D-alanyl-D-alanine (R05630, EC 2.7.8.13). Catalysed by phospho-N-acetylmuramoyl-pentapeptide-transferase: mraY (IT774_03535).
Undecaprenyl-diphospho-N-acetylmuramoyl-L-alanyl-D-glutamyl-meso-2,6-diaminopimeloyl-D-alanyl-D-alanine <=> Undecaprenyl-diphospho-N-acetylmuramoyl-(N-acetylglucosamine)-L-alanyl-D-glutamyl-meso-2,6-diaminopimeloyl-D-alanyl-D-alanine. Undecaprenyl-diphospho-N-acetylmuramoyl-L-alanyl-D-glutamyl-meso-2,6-diaminopimeloyl-D-alanyl-D-alanine + UDP-N-acetyl-alpha-D-glucosamine <=> Undecaprenyl-diphospho-N-acetylmuramoyl-(N-acetylglucosamine)-L-alanyl-D-glutamyl-meso-2,6-diaminopimeloyl-D-alanyl-D-alanine + UDP (R05032, EC 2.4.1.227). Catalysed by UDP-N-acetylglucosamine--N-acetylmuramyl-(pentapeptide) pyrophosphoryl-undecaprenol N-acetylglucosamine transferase: murG (IT774_03550).
UDP-glucose <=> D-Glucose 1-phosphate. UDP-glucose + H2O <=> UMP + D-Glucose 1-phosphate (R00287, EC 3.6.1.9). Catalysed by nucleoside triphosphate diphosphatase: mazG.
Sucrose <=> D-Glucose 1-phosphate. Sucrose + Orthophosphate <=> D-Fructose + D-Glucose 1-phosphate (R00803, EC 2.4.1.7). Catalysed by sucrose phosphorylase: IT774_09035.
Cellobiose <=> D-Glucose. Cellobiose + H2O <=> 2 D-Glucose (R00306, EC 3.2.1.21). Catalysed by beta-glucosidase: IT774_00715.
Cellodextrin <=> Cellobiose. Cellodextrin + (n-2) H2O <=> (n-2) D-Glucose + Cellobiose (R02887, EC 3.2.1.21). Catalysed by beta-glucosidase: IT774_00715.
beta-D-Glucoside <=> D-Glucose. beta-D-Glucoside + H2O <=> D-Glucose + ROH (R03527, EC 3.2.1.21). Catalysed by beta-glucosidase: IT774_00715.
D-Glucuronolactone <=> D-Glucarate. D-Glucuronolactone + NAD+ + 2 H2O <=> D-Glucarate + NADH + H+ (R02957, EC 1.2.1.3). Catalysed by aldehyde dehydrogenase (NAD+): IT774_14820.
Indole-3-acetaldehyde <=> Indole-3-acetate. Indole-3-acetaldehyde + NAD+ + H2O <=> Indole-3-acetate + NADH + H+ (R02678, EC 1.2.1.3). Catalysed by aldehyde dehydrogenase (NAD+): IT774_14820.
(Indol-3-yl)acetamide <=> Indole-3-acetate. (Indol-3-yl)acetamide + H2O <=> Indole-3-acetate + Ammonia (R03096, EC 3.5.1.4). Catalysed by amidase: IT774_15910.
L-Formylkynurenine <=> Formylanthranilate. L-Formylkynurenine + H2O <=> Formylanthranilate + L-Alanine (R03936, EC 3.7.1.3). Catalysed by kynureninase: kynU.
Anthranilate <=> L-Kynurenine. L-Kynurenine + H2O <=> Anthranilate + L-Alanine (R00987, EC 3.7.1.3). Catalysed by kynureninase: kynU.
3-Hydroxyanthranilate <=> Cinnavalininate. 2 3-Hydroxyanthranilate + 4 Oxygen <=> Cinnavalininate + 2 Superoxide + 2 Hydrogen peroxide + 2 H+ (R02670, EC 1.11.1.21, 1.11.1.6). Catalysed by catalase: IT774_00390; catalase-peroxidase: katG.
Nicotinate D-ribonucleotide <=> Deamino-NAD+. Deamino-NAD+ + H2O <=> AMP + Nicotinate D-ribonucleotide (R03004, EC 3.6.1.22, 3.6.1.9). Catalysed by NAD+ diphosphatase: nudC (IT774_01045); nucleoside triphosphate diphosphatase: mazG.
Nicotinate D-ribonucleotide <=> Nicotinate D-ribonucleoside. Nicotinate D-ribonucleotide + H2O <=> Nicotinate D-ribonucleoside + Orthophosphate (R03346, EC 3.1.3.5). Catalysed by 5'/3'-nucleotidase: surE.
NAD+ <=> NADP+. ATP + NAD+ <=> ADP + NADP+ (R00104, EC 2.7.1.23). Catalysed by NAD+ kinase: nadK (IT774_10725).
NAD+ <=> Nicotinamide. NAD+ + Histone N6-acetyl-L-lysine + H2O <=> Nicotinamide + Histone-L-lysine + O-Acetyl-ADP-ribose + H+ (R10633, EC 2.3.1.286). Catalysed by NAD-dependent protein deacetylase/lipoamidase: cobB (IT774_07785).
NAD+ <=> Nicotinamide. NAD+ + Protein N6-acetyl-L-lysine + H2O <=> Nicotinamide + Protein lysine + O-Acetyl-ADP-ribose + H+ (R10634, EC 2.3.1.286). Catalysed by NAD-dependent protein deacetylase/lipoamidase: cobB.
dGDP <=> dGMP. ATP + dGMP <=> ADP + dGDP (R02090, EC 2.7.4.8). Catalysed by guanylate kinase: gmk.
dCDP <=> dCMP. ATP + dCMP <=> ADP + dCDP (R01665, EC 2.7.4.25). Catalysed by CMP/dCMP kinase: cmk.
4-Methyl-2-oxopentanoate <=> L-Leucine. L-Leucine + H2O + NAD+ <=> 4-Methyl-2-oxopentanoate + Ammonia + NADH + H+ (R01088, EC 1.4.1.9). Catalysed by leucine dehydrogenase: IT774_12050.
Links Enzyme N6-(lipoyl)lysine + 4-Methyl-2-oxopentanoate and [Dihydrolipoyllysine-residue (2-methylpropanoyl)transferase] S-(3-methylbutanoyl)dihydrolipoyllysine. 4-Methyl-2-oxopentanoate + Enzyme N6-(lipoyl)lysine <=> [Dihydrolipoyllysine-residue (2-methylpropanoyl)transferase] S-(3-methylbutanoyl)dihydrolipoyllysine + CO2 (R01702, EC 1.2.4.4). Catalysed by 2-oxoisovalerate dehydrogenase E1 component subunit alpha: IT774_08260; 2-oxoisovalerate dehydrogenase E1 component subunit beta: IT774_08255.
2-(alpha-D-Mannosyl)-3-phosphoglycerate <=> 2-O-(alpha-D-Mannosyl)-D-glycerate. 2-(alpha-D-Mannosyl)-3-phosphoglycerate + H2O <=> 2-O-(alpha-D-Mannosyl)-D-glycerate + Orthophosphate (R05790, EC 3.1.3.70). Catalysed by mannosyl-3-phosphoglycerate phosphatase: IT774_09025.
L-Alanine <=> Pyruvate. L-Alanine + NAD+ + H2O <=> Pyruvate + Ammonia + NADH + H+ (R00396, EC 1.4.1.1). Catalysed by alanine dehydrogenase: ald (IT774_07275).
L-Alanine <=> D-Alanine (R00401, EC 5.1.1.1). Catalysed by alanine racemase: alr (IT774_14780).
4-Guanidinobutanamide <=> 4-Guanidinobutanoate. 4-Guanidinobutanamide + H2O <=> 4-Guanidinobutanoate + Ammonia (R03180, EC 3.5.1.4). Catalysed by amidase: IT774_15910.
D-Arginine <=> 5-Guanidino-2-oxopentanoate. D-Arginine + 2-Oxo acid <=> 5-Guanidino-2-oxopentanoate + D-Amino acid (R02924, EC 2.6.1.21). Catalysed by D-alanine transaminase: IT774_09205.
Indole <=> L-Tryptophan. L-Serine + Indole <=> L-Tryptophan + H2O (R00674, EC 4.2.1.20). Catalysed by tryptophan synthase alpha chain: trpA; tryptophan synthase beta chain: trpB.
Pyridoxal phosphate <=> Pyridoxamine phosphate. Pyridoxamine phosphate + H2O + Oxygen <=> Pyridoxal phosphate + Ammonia + Hydrogen peroxide (R00277, EC 1.4.3.5). Catalysed by pyridoxamine 5'-phosphate oxidase: pdxH, IT774_09325.
D-Gluconic acid <=> 6-Phospho-D-gluconate. ATP + D-Gluconic acid <=> ADP + 6-Phospho-D-gluconate (R01737, EC 2.7.1.12). Catalysed by gluconokinase: IT774_00250.
O-Phospho-L-serine <=> L-Cysteine. O-Phospho-L-serine + Hydrogen sulfide <=> L-Cysteine + Orthophosphate (R07274, EC 2.5.1.47). Catalysed by cysteine synthase: IT774_01625, cysK.
Thymidine <=> dTMP. ATP + Thymidine <=> ADP + dTMP (R01567, EC 2.7.1.21). Catalysed by thymidine kinase: IT774_04005.
dTTP <=> dTMP. dTTP + H2O <=> dTMP + Diphosphate (R11323, EC 3.6.1.9, 3.6.1.-). Catalysed by nucleoside triphosphate diphosphatase: mazG; nucleoside triphosphate pyrophosphatase: maf.
Thymidine <=> dTMP. dTMP + H2O <=> Thymidine + Orthophosphate (R01569, EC 3.1.3.5, 3.1.3.89). Catalysed by 5'/3'-nucleotidase: surE; 5'-deoxynucleotidase: yfbR.
7,8-Diaminononanoate <=> 8-Amino-7-(carboxyamino)nonanoate. 7,8-Diaminononanoate + CO2 <=> 8-Amino-7-(carboxyamino)nonanoate (R12933, EC 6.3.3.3). Catalysed by dethiobiotin synthetase: bioD.
3-Hydroxypimeloyl-CoA <=> 3-Oxopimeloyl-CoA. 3-Hydroxypimeloyl-CoA + NAD+ <=> 3-Oxopimeloyl-CoA + NADH + H+ (R05305, EC 1.1.1.35). Catalysed by 3-hydroxyacyl-CoA dehydrogenase / enoyl-CoA hydratase / 3-hydroxybutyryl-CoA epimerase / enoyl-CoA isomerase: fadB.
3-Oxopimeloyl-CoA <=> Glutaryl-CoA. 3-Oxopimeloyl-CoA + CoA <=> Glutaryl-CoA + Acetyl-CoA (R05586, EC 2.3.1.16). Catalysed by acetyl-CoA acyltransferase: fadA.
Biotin <=> Biotinyl-5'-AMP. ATP + Biotin <=> Diphosphate + Biotinyl-5'-AMP (R01074, EC 6.3.4.15). Catalysed by BirA family transcriptional regulator, biotin operon repressor / biotin---[acetyl-CoA-carboxylase] ligase: birA (IT774_01950).
Biotinyl-5'-AMP <=> Holo-[carboxylase]. Biotinyl-5'-AMP + Apo-[carboxylase] <=> AMP + Holo-[carboxylase] (R05145, EC 6.3.4.15). Catalysed by BirA family transcriptional regulator, biotin operon repressor / biotin---[acetyl-CoA-carboxylase] ligase: birA.
